CP038001 (sDiegoMart/coralme): Alternate Carbon and Nitrogen source, Amines and Polyamines Metabolism
Organism: an organism or community that the file does not name
5 reactions and 10 genes.
The model file names no subsystems; reactions are grouped by the subsystem or pathway that their identifiers have in BiGG, VMH, KEGG or MetaCyc, so a group may be only a fragment of its pathway.

1. Betaine-aldehyde dehydrogenase, EC 1.2.1.8
   H2O + NADP+ + Betaine aldehyde -> 2 H+ + NADPH + Glycine betaine  (cytosol)
   Genes: G_PA14_70950

2. CHOLINE-SULFATASE-RXN, EC 3.1.6.6
   H2O + Choline sulfate -> H+ + Sulfate + Choline  (cytosol)
   Genes: G_PA14_00380

3. Carnitine 3 dehydrogenase, EC 1.1.1.108, 3.1.2.-
   NAD+ + L-Carnitine -> H+ + NADH + 3 dehydrocarnitine  (cytosol)
   Genes: G_PA14_71120 and G_PA14_71140

4. Glycine betaine CoA thioesterase, EC 2.8.3.5
   H2O + Glycine betaine coenzyme A -> H+ + CoA + Glycine betaine  (cytosol)
   Genes: G_PA14_38660 and G_PA14_38640

5. Dimethylglycine dehydrogenase, EC 3.4.13.19
   H2O + FMN + N,N-Dimethylglycine <-> Formaldehyde + Reduced FMN + Sarcosine  (cytosol)
   Genes: G_PA14_71240 and G_PA14_71250 and G_PA14_71260 and G_PA14_71280

Genes: G_PA14_70950, G_PA14_00380, G_PA14_71120, G_PA14_71140, G_PA14_38660, G_PA14_38640, G_PA14_71240, G_PA14_71250, G_PA14_71260, G_PA14_71280